Cardiolipin Biosynthesis CL(i-13:0/a-13:0/i-16:0/i-14:0) (SMP0055451, PW056368)

Organism: Homo sapiens
Category: Disease

Description:
Cardiolipin (CL) is an important component of the inner mitochondrial membrane where it constitutes about 20% of the total lipid composition. It is essential for the optimal function of numerous enzymes that are involved in mitochondrial energy metabolism. (Wikipedia) Cardiolipin biosynthesis occurs mainly in the mitochondria, but there also exists an alternative synthesis route for CDP-diacylglycerol that takes place in the endoplasmic reticulum. This second route may supplement this pathway. All membrane-localized enzymes are coloured dark green in the image. First, dihydroxyacetone phosphate (or glycerone phosphate) from glycolysis is used by the cytosolic enzyme glycerol-3-phosphate dehydrogenase [NAD(+)] to synthesize sn-glycerol 3-phosphate. Second, the mitochondrial outer membrane enzyme glycerol-3-phosphate acyltransferase esterifies an acyl-group to the sn-1 position of sn-glycerol 3-phosphate to form 1-acyl-sn-glycerol 3-phosphate (lysophosphatidic acid or LPA). Third, the enzyme 1-acyl-sn-glycerol-3-phosphate acyltransferase converts LPA into phosphatidic acid (PA or 1,2-diacyl-sn-glycerol 3-phosphate) by esterifying an acyl-group to the sn-2 position of the glycerol backbone. PA is then transferred to the inner mitochondrial membrane to continue cardiolipin synthesis. Fourth, magnesium-dependent phosphatidate cytidylyltransferase catalyzes the conversion of PA into CDP-diacylglycerol. Fifth, CDP-diacylglycerol--glycerol-3-phosphate 3-phosphatidyltransferase synthesizes phosphatidylglycerophosphate (PGP). Sixth, phosphatidylglycerophosphatase and protein-tyrosine phosphatase dephosphorylates PGP to form phosphatidylglycerol (PG). Last, cardiolipin synthase catalyzes the synthesis of cardiolipin by transferring a phosphatidyl group from a second CDP-diacylglycerol to PG. It requires a divalent metal cation cofactor. Newly synthesized cardiolipins undergo remodeling, a process carried out by the enzyme tafazzin. A mutated tafazzin gene disrupts this post-synthetic remodeling and causes Barth syndrome (BTHS), an X-linked human disease (PMID: 16973164). BTHS patients seem to lack acyl specificity and consequently, many potential cardiolipin species can exist (PMID: 16226238).

Proteins:
Phosphatidate cytidylyltransferase 2 (CDS2, O95674); Cardiolipin synthase (CRLS1, Q9UJA2); CDP-diacylglycerol--glycerol-3-phosphate 3-phosphatidyltransferase, mitochondrial (PGS1, Q32NB8); Glycerol-3-phosphate acyltransferase 1, mitochondrial (GPAM, Q9HCL2); Glycerol-3-phosphate dehydrogenase [NAD(+)], cytoplasmic (GPD1, P21695); Phosphatidylglycerophosphatase and protein-tyrosine phosphatase 1 (PTPMT1, Q8WUK0); 1-acyl-sn-glycerol-3-phosphate acyltransferase epsilon (AGPAT5, Q9NUQ2)

Metabolites:
Anteisotridecanoyl-CoA; CDP-DG(i-13:0/a-13:0); CDP-DG(i-16:0/i-14:0); CL(i-13:0/a-13:0/i-16:0/i-14:0); Coenzyme A; Cytidine monophosphate; Cytidine triphosphate; Dihydroxyacetone phosphate; Glycerol 3-phosphate; Hydrogen Ion; Isotridecanoyl-CoA; LPA(i-13:0/0:0); NAD; NADH; PA(i-13:0/a-13:0); PG(i-13:0/a-13:0); PGP(i-13:0/a-13:0); Phosphate; Pyrophosphate; Water

Reactions and transport:
1. NADH + Dihydroxyacetone phosphate + Hydrogen Ion => NAD + Glycerol 3-phosphate; enzyme: Glycerol-3-phosphate dehydrogenase [NAD(+)], cytoplasmic (GPD1)
2. Isotridecanoyl-CoA + Glycerol 3-phosphate => Coenzyme A + LPA(i-13:0/0:0); enzyme: Glycerol-3-phosphate acyltransferase 1, mitochondrial (GPAM)
3. Anteisotridecanoyl-CoA + LPA(i-13:0/0:0) => Coenzyme A + PA(i-13:0/a-13:0); enzyme: 1-acyl-sn-glycerol-3-phosphate acyltransferase epsilon (AGPAT5)
4. Cytidine triphosphate + PA(i-13:0/a-13:0) => CDP-DG(i-13:0/a-13:0) + Pyrophosphate; enzyme: Phosphatidate cytidylyltransferase 2 (CDS2); EC 2.7.7.41
5. CDP-DG(i-13:0/a-13:0) + Glycerol 3-phosphate => Cytidine monophosphate + PGP(i-13:0/a-13:0); enzyme: CDP-diacylglycerol--glycerol-3-phosphate 3-phosphatidyltransferase, mitochondrial (PGS1); EC 2.7.8.5
6. PGP(i-13:0/a-13:0) + Water => PG(i-13:0/a-13:0) + Phosphate; enzyme: Phosphatidylglycerophosphatase and protein-tyrosine phosphatase 1 (PTPMT1)
7. CDP-DG(i-16:0/i-14:0) + PG(i-13:0/a-13:0) => Cytidine monophosphate + CL(i-13:0/a-13:0/i-16:0/i-14:0); enzyme: Cardiolipin synthase (CRLS1)

Linked pathways:
Glycolysis via Dihydroxyacetone phosphate

References:
PMID 16678169, PMID 21173190, PMID 22409430, PMID 18238778, PMID 16460752, PMID 24549054, PMID 7772607, PMID 14702039, PMID 17974005